Pathway: Biosynthesis of nucleotide sugars - Ligilactobacillus saerimneri
KEGG pathway lsw01250
Organism: Ligilactobacillus saerimneri (Prokaryotes > Bacteria > Bacilli > Ligilactobacillus)
The steps and any description are KEGG's general ones. This genome's genes are matched to them by orthology.
Class: Pathway map

UDP-MurNAc biosynthesis, Fru-6P => UDP-MurNAc (module M00995, complete in this genome)
(1) D-Fructose 6-phosphate => D-Glucosamine 6-phosphate. L-Glutamine + D-Fructose 6-phosphate <=> L-Glutamate + D-Glucosamine 6-phosphate (R00768, EC 2.6.1.16). Catalysed by glutamine---fructose-6-phosphate transaminase (isomerizing): glmS (GTO87_06770).
(2) D-Glucosamine 6-phosphate => alpha-D-Glucosamine 1-phosphate. alpha-D-Glucosamine 1-phosphate <=> D-Glucosamine 6-phosphate (R02060, EC 5.4.2.10). Catalysed by phosphoglucosamine mutase: GTO87_06775.
(3) alpha-D-Glucosamine 1-phosphate => N-Acetyl-alpha-D-glucosamine 1-phosphate. Acetyl-CoA + alpha-D-Glucosamine 1-phosphate <=> CoA + N-Acetyl-alpha-D-glucosamine 1-phosphate (R05332, EC 2.3.1.157). Catalysed by bifunctional UDP-N-acetylglucosamine pyrophosphorylase / glucosamine-1-phosphate N-acetyltransferase: glmU (GTO87_01210).
(4) N-Acetyl-alpha-D-glucosamine 1-phosphate => UDP-N-acetyl-alpha-D-glucosamine. UTP + N-Acetyl-alpha-D-glucosamine 1-phosphate <=> Diphosphate + UDP-N-acetyl-alpha-D-glucosamine (R00416, EC 2.7.7.23). Catalysed by bifunctional UDP-N-acetylglucosamine pyrophosphorylase / glucosamine-1-phosphate N-acetyltransferase: glmU.
(5) UDP-N-acetyl-alpha-D-glucosamine => UDP-N-acetyl-3-(1-carboxyvinyl)-D-glucosamine. Phosphoenolpyruvate + UDP-N-acetyl-alpha-D-glucosamine <=> UDP-N-acetyl-3-(1-carboxyvinyl)-D-glucosamine + Orthophosphate (R00660, EC 2.5.1.7). Catalysed by UDP-N-acetylglucosamine 1-carboxyvinyltransferase: GTO87_01315, murA (GTO87_06065).
(6) UDP-N-acetyl-3-(1-carboxyvinyl)-D-glucosamine => UDP-N-acetylmuramate. UDP-N-acetylmuramate + NAD+ <=> UDP-N-acetyl-3-(1-carboxyvinyl)-D-glucosamine + NADH + H+ (R03191, EC 1.3.1.98). Catalysed by UDP-N-acetylmuramate dehydrogenase: murB (GTO87_06795). Alternatively: UDP-N-acetylmuramate + NADP+ <=> UDP-N-acetyl-3-(1-carboxyvinyl)-D-glucosamine + NADPH + H+ (R03192, EC 1.3.1.98). Catalysed by UDP-N-acetylmuramate dehydrogenase: murB.

UDP-Glc biosynthesis, Glc => UDP-Glc (module M00549, complete in this genome)
(1) alpha-D-Glucose => alpha-D-Glucose 6-phosphate. ATP + alpha-D-Glucose <=> ADP + alpha-D-Glucose 6-phosphate (R01786, EC 2.7.1.2). Catalysed by glucokinase: GTO87_03785.
(2) alpha-D-Glucose 6-phosphate => D-Glucose 1-phosphate. D-Glucose 1-phosphate <=> alpha-D-Glucose 6-phosphate (R00959, EC 5.4.2.2). Catalysed by phosphoglucomutase: GTO87_02020.
(3) D-Glucose 1-phosphate => UDP-glucose. UTP + D-Glucose 1-phosphate <=> Diphosphate + UDP-glucose (R00289, EC 2.7.7.9). Catalysed by UTP--glucose-1-phosphate uridylyltransferase: galU (GTO87_06610).

Further reactions
* D-Fructose 6-phosphate <=> D-Mannose 6-phosphate. D-Mannose 6-phosphate <=> D-Fructose 6-phosphate (R00772, EC 5.3.1.8). Catalysed by mannose-6-phosphate isomerase: manA (GTO87_07490).
* UDP-glucose <=> UDP-alpha-D-galactose (R00291, EC 5.1.3.2). Catalysed by UDP-glucose 4-epimerase: galE (GTO87_04600), GTO87_06435.
* alpha-D-Glucose 6-phosphate <=> D-Fructose 6-phosphate (R13199, EC 5.3.1.9). Catalysed by glucose-6-phosphate isomerase: GTO87_02305.
* D-Fructose => D-Fructose 6-phosphate. ATP + D-Fructose <=> ADP + D-Fructose 6-phosphate (R00760, EC 2.7.1.4). Catalysed by fructokinase: GTO87_08355.

Modules complete in this genome
* UDP-Glc biosynthesis, Glc => UDP-Glc (M00549)
* UDP-GlcNAc biosynthesis, prokaryotes, Fru-6P => UDP-GlcNAc (M00909)
* UDP-MurNAc biosynthesis, Fru-6P => UDP-MurNAc (M00995)
